D-Glutamine and D-glutamate metabolism in Staphylococcus aureus subsp. aureus VC40
Subsystem of Path2Models BMID000000140987, a genome-scale metabolic model of Staphylococcus aureus subsp. aureus VC40. It holds 6 reactions and 7 genes.
The model assigns no subsystems; reactions are grouped by the KEGG pathway of their KEGG reaction, so a group may be only a fragment of its pathway. Arrows are two-way because the pipeline did not curate directions.

1. UDP-N-acetylmuramoyl-L-alanine:D-glutamate ligase(ADP-forming), EC 6.3.2.9
   H(+) + ADP + phosphate + UDP-N-acetylmuramoyl-L-alanyl-D-glutamate(4-) <=> UDP-N-acetylmuramoyl-L-alaninate(3-) + ATP + D-glutamate  (intracellular)
   Genes: SAVC_05080
   KEGG R02783

2. glutamate racemase, EC 5.1.1.3
   L-glutamate <=> D-glutamate  (intracellular)
   Genes: SAVC_04915
   KEGG R00260

3. UDP-N-acetylmuramate:L-alanine ligase (ADP-forming), EC 6.3.2.8
   H(+) + UDP-N-acetylmuramoyl-L-alaninate(3-) + ADP + phosphate <=> ATP + L-alanine zwitterion + UDP-N-acetyl-alpha-D-muramate  (intracellular)
   Genes: SAVC_07910
   KEGG R03193

4. L-Glutamine amidohydrolase, EC 1.4.1.13, 1.4.7.1, 3.5.1.2, 3.5.1.38, 4.3.3.6, 6.3.5.4, 6.3.5.5
   H2O + L-glutamine zwitterion <=> NH4(+) + L-glutamate  (intracellular)
   Genes: SAVC_05740
   KEGG R00256

5. L-glutamate:NAD+ oxidoreductase (deaminating), EC 1.4.1.2, 1.4.1.3, 1.4.1.4
   H2O + NAD(+) + L-glutamate <=> H(+) + NADH(2-) + NH4(+) + 2-oxoglutarate  (intracellular)
   Genes: SAVC_03965 or SAVC_01945 or SAVC_01950
   KEGG R00243

6. L-Glutamate:NADP+ oxidoreductase (deaminating), EC 1.4.1.13, 1.4.1.2, 1.4.1.3, 1.4.1.4
   H2O + NADP(+) + L-glutamate <=> H(+) + NH4(+) + 2-oxoglutarate + NADPH  (intracellular)
   Genes: SAVC_01945 or SAVC_01950 or SAVC_03965
   KEGG R00248

Genes: SAVC_03965, SAVC_01945, SAVC_01950, SAVC_07910, SAVC_05080, SAVC_04915, SAVC_05740